One subsystem of REL (aakashsur/AG3C), a genome-scale metabolic model of Escherichia coli str. K-12 substr. MG1655: 247 reactions and 4 genes (part 1 of 2).

reaction | equation | compartment | EC | gene rule | PMID
(R)-Propane-1,2-diol transport via diffusion (extracellular to periplasm) | (R)-Propane-1,2-diol [extraorganism] ⇌ (R)-Propane-1,2-diol [periplasm] | several | - | (ompC) or (phoE) or (ompN) or (ompF) | -
(S)-Propane-1,2-diol transport via diffusion (extracellular to periplasm) | (S)-Propane-1,2-diol [extraorganism] ⇌ (S)-Propane-1,2-diol [periplasm] | several | - | (ompC) or (phoE) or (ompN) or (ompF) | -
_23cAMP transport via diffusion (extracellular to periplasm) | 2',3'-Cyclic AMP [extraorganism] ⇌ 2',3'-Cyclic AMP [periplasm] | several | - | (ompC) or (phoE) or (ompN) or (ompF) | -
_23cCMP transport via diffusion (extracellular to periplasm) | 2',3'-Cyclic CMP [extraorganism] ⇌ 2',3'-Cyclic CMP [periplasm] | several | - | (ompC) or (phoE) or (ompN) or (ompF) | -
_23cGMP transport via diffusion (extracellular to periplasm) | 2',3'-Cyclic GMP [extraorganism] ⇌ 2',3'-Cyclic GMP [periplasm] | several | - | (ompC) or (phoE) or (ompN) or (ompF) | -
_23cUMP transport via diffusion (extracellular to periplasm) | 2',3'-Cyclic UMP [extraorganism] ⇌ 2',3'-Cyclic UMP [periplasm] | several | - | (ompC) or (phoE) or (ompN) or (ompF) | -
_2,3-diaminopropionate transport via diffusion | 2,3-diaminopropionate [extraorganism] ⇌ 2,3-diaminopropionate [periplasm] | several | - | (ompC) or (phoE) or (ompN) or (ompF) | -
meso-2,6-Diaminoheptanedioate transport via diffusion (extracellular to periplasm) | meso-2,6-Diaminoheptanedioate [extraorganism] ⇌ meso-2,6-Diaminoheptanedioate [periplasm] | several | - | (ompN) or (ompC) or (ompF) or (phoE) | -
dihydroxyphenylacetaldehyde transport via diffusion (extracellular to periplasm) | 3,4-Dihydroxyphenylacetaldehyde [extraorganism] ⇌ 3,4-Dihydroxyphenylacetaldehyde [periplasm] | several | - | (ompC) or (phoE) or (ompN) or (ompF) | -
_3AMP transport via diffusion (extracellular to periplasm) | 3'-AMP [extraorganism] ⇌ 3'-AMP [periplasm] | several | - | (ompC) or (phoE) or (ompN) or (ompF) | -
_3CMP transport via diffusion (extracellular to periplasm) | 3'-cmp [extraorganism] ⇌ 3'-cmp [periplasm] | several | - | (ompC) or (phoE) or (ompN) or (ompF) | -
_3GMP transport via diffusion (extracellular to periplasm) | 3'-GMP [extraorganism] ⇌ 3'-GMP [periplasm] | several | - | (phoE) or (ompN) or (ompF) or (ompC) | -
LalaDgluMdap (tripeptide) transport via diffusion (extracellular to periplasm) | L-alanine-D-glutamate-meso-2,6-diaminoheptanedioate [extraorganism] ⇌ L-alanine-D-glutamate-meso-2,6-diaminoheptanedioate [periplasm] | several | - | (ompC) or (phoE) or (ompN) or (ompF) | -
_3UMP transport via diffusion (extracellular to periplasm) | 3'-UMP [extraorganism] ⇌ 3'-UMP [periplasm] | several | - | (ompC) or (phoE) or (ompN) or (ompF) | -
_4-hydroxyphenylacetaldehyde transport via diffusion (extracellular to periplasm) | 4-Hydroxyphenylacetaldehyde [extraorganism] ⇌ 4-Hydroxyphenylacetaldehyde [periplasm] | several | - | (ompC) or (phoE) or (ompN) or (ompF) | -
LalaDgluMdapDala (pentapeptide) transport via diffusion (extracellular to periplasm) | L-alanine-D-glutamate-meso-2,6-diaminoheptanedioate-D-alanine [extraorganism] ⇌ L-alanine-D-glutamate-meso-2,6-diaminoheptanedioate-D-alanine [periplasm] | several | - | (ompC) or (phoE) or (ompN) or (ompF) | -
_5-Dehydro-D-gluconate transport via diffusion (extracellular to periplasm) | 5-Dehydro-D-gluconate [extraorganism] ⇌ 5-Dehydro-D-gluconate [periplasm] | several | - | (phoE) or (ompF) or (ompN) or (ompC) | -
_4-aminobutyrate transport via diffusion (extracellular to periplasm) | 4-Aminobutanoate [extraorganism] ⇌ 4-Aminobutanoate [periplasm] | several | - | (ompC) or (phoE) or (ompN) or (ompF) | -
acetoacetate transport via diffusion (extracellular to periplasm) | Acetoacetate [extraorganism] ⇌ Acetoacetate [periplasm] | several | - | (ompC) or (phoE) or (ompN) or (ompF) | -
acetaldehyde transport via diffusion (extracellular to periplasm) | Acetaldehyde [extraorganism] ⇌ Acetaldehyde [periplasm] | several | - | (ompC) or (phoE) or (ompN) or (ompF) | -
N-acetyl-D-galactosamine 1-phosphate transport via diffusion (extracellular to periplasm) | N-Acetyl-D-galactosamine 1-phosphate [extraorganism] ⇌ N-Acetyl-D-galactosamine 1-phosphate [periplasm] | several | - | (ompC) or (phoE) or (ompN) or (ompF) | -
N-acetyl-D-galactosamine transport via diffusion (extracellular to periplasm) | N-Acetyl-D-galactosamine [extraorganism] ⇌ N-Acetyl-D-galactosamine [periplasm] | several | - | (ompC) or (phoE) or (ompN) or (ompF) | -
N-acetyl-D-glucosamine 1-phosphate transport via diffusion (extracellular to periplasm) | N-Acetyl-D-glucosamine 1-phosphate [extraorganism] ⇌ N-Acetyl-D-glucosamine 1-phosphate [periplasm] | several | - | (ompC) or (phoE) or (ompN) or (ompF) | -
N-Acetyl-D-glucosamine transport via diffusion (extracellular to periplasm) | N-Acetyl-D-glucosamine [extraorganism] ⇌ N-Acetyl-D-glucosamine [periplasm] | several | - | (ompC) or (phoE) or (ompN) or (ompF) | -
N-acetyl-D-mannosamine transport via diffusion (extracellular to periplasm) | N-Acetyl-D-mannosamine [extraorganism] ⇌ N-Acetyl-D-mannosamine [periplasm] | several | - | (ompC) or (phoE) or (ompN) or (ompF) | -
N-acetylmuramate transport via diffusion (extracellular to periplasm) | N-Acetylmuramate [extraorganism] → N-Acetylmuramate [periplasm] | several | - | (ompC) or (phoE) or (ompN) or (ompF) | -
O-Acetyl-L-serine transport via diffusion (extracellular to periplasm) | O-Acetyl-L-serine [extraorganism] ⇌ O-Acetyl-L-serine [periplasm] | several | - | (ompC) or (phoE) or (ompN) or (ompF) | -
Acetate transport via diffusion (extracellular to periplasm) | Acetate [extraorganism] ⇌ Acetate [periplasm] | several | - | (ompC) or (phoE) or (ompN) or (ompF) | -
adenine transport via diffusion (extracellular to periplasm) | Adenine [extraorganism] ⇌ Adenine [periplasm] | several | - | (ompC) or (phoE) or (ompN) or (ompF) | -
agmatine transport via diffusion (extracellular to periplasm) | Agmatine [extraorganism] ⇌ Agmatine [periplasm] | several | - | (ompC) or (phoE) or (ompN) or (ompF) | -
alpha-ketoglutarate transport via diffusion (extracellular to periplasm) | 2-Oxoglutarate [extraorganism] ⇌ 2-Oxoglutarate [periplasm] | several | - | (ompC) or (phoE) or (ompN) or (ompF) | -
D-alanyl-D-alanine (DalaDala) transport via diffusion (extracellular to periplasm) | D-Alanyl-D-alanine [extraorganism] ⇌ D-Alanyl-D-alanine [periplasm] | several | - | (ompC) or (phoE) or (ompN) or (ompF) | -
L-alanine transport via diffusion (extracellular to periplasm) | L-Alanine [extraorganism] ⇌ L-Alanine [periplasm] | several | - | (ompC) or (phoE) or (ompN) or (ompF) | -
allantoin transport via diffusion (extracellular to periplasm) | Allantoin [extraorganism] ⇌ Allantoin [periplasm] | several | - | (ompC) or (phoE) or (ompN) or (ompF) | -
Allose transport via diffusion (extracellular to periplasm) | D-Allose [extraorganism] ⇌ D-Allose [periplasm] | several | - | (ompC) or (phoE) or (ompN) or (ompF) | -
AMP transport via diffusion (extracellular to periplasm) | AMP [extraorganism] ⇌ AMP [periplasm] | several | - | (ompC) or (phoE) or (ompN) or (ompF) | -
GlcNAc-anhMurNAc transport via diffusion (extracellular to periplasm) | N-Acetyl-D-glucosamine(anhydrous)N-Acetylmuramic acid [extraorganism] ⇌ N-Acetyl-D-glucosamine(anhydrous)N-Acetylmuramic acid [periplasm] | several | - | (ompC) or (phoE) or (ompN) or (ompF) | -
L-arabinose transport via diffusion (extracellular to periplasm) | L-Arabinose [extraorganism] ⇌ L-Arabinose [periplasm] | several | - | (ompC) or (phoE) or (ompN) or (ompF) | -
L-arginine transport via diffusion (extracellular to periplasm) | L-Arginine [extraorganism] ⇌ L-Arginine [periplasm] | several | - | (ompC) or (phoE) or (ompN) or (ompF) | -
L-ascorbate transport via diffusion (extracellular to periplasm) | L-Ascorbate [extraorganism] ⇌ L-Ascorbate [periplasm] | several | - | (ompC) or (phoE) or (ompN) or (ompF) | -
L-asparagine transport via diffusion (extracellular to periplasm) | L-Asparagine [extraorganism] ⇌ L-Asparagine [periplasm] | several | - | (ompC) or (phoE) or (ompN) or (ompF) | -
arsenite transport via diffusion (extracellular to periplasm) | arsenite [extraorganism] ⇌ arsenite [periplasm] | several | - | (ompC) or (phoE) or (ompN) or (ompF) | -
L-aspartate transport via diffusion (extracellular to periplasm) | L-Aspartate [extraorganism] ⇌ L-Aspartate [periplasm] | several | - | (ompC) or (phoE) or (ompN) or (ompF) | -
beta-alanine transport via diffusion (extracellular to periplasm) | beta-Alanine [extraorganism] ⇌ beta-Alanine [periplasm] | several | - | (ompC) or (phoE) or (ompN) or (ompF) | -
butanesulfonate transport via diffusion (extracellular to periplasm) | butanesulfonate [extraorganism] ⇌ butanesulfonate [periplasm] | several | - | (ompC) or (phoE) or (ompN) or (ompF) | -
Butyrate transport via diffusion (extracellular to periplasm) | Butyrate (n-C4:0) [extraorganism] ⇌ Butyrate (n-C4:0) [periplasm] | several | - | (ompC) or (phoE) or (ompN) or (ompF) | -
calcium (Ca+2) transport via diffusion (extracellular to periplasm) | Calcium [extraorganism] ⇌ Calcium [periplasm] | several | 3.6.3.8 | (ompC) or (phoE) or (ompN) or (ompF) | -
cadmium (Cd+2) transport via diffusion (extracellular to periplasm) | Cadmium [extraorganism] ⇌ Cadmium [periplasm] | several | - | (ompC) or (phoE) or (ompN) or (ompF) | -
L-Cysteinylglycine transport via diffusion (extracellular to periplasm) | Cys-Gly [extraorganism] ⇌ Cys-Gly [periplasm] | several | - | (ompC) or (phoE) or (ompN) or (ompF) | -
choline transport via diffusion (extracellular to periplasm) | Choline [extraorganism] ⇌ Choline [periplasm] | several | - | (ompC) or (phoE) or (ompN) or (ompF) | -
citrate transport via diffusion (extracellular to periplasm) | Citrate [extraorganism] ⇌ Citrate [periplasm] | several | - | (ompC) or (phoE) or (ompN) or (ompF) | -
chloride (Cl-1) transport via diffusion (extracellular to periplasm) | Chloride [extraorganism] ⇌ Chloride [periplasm] | several | - | (ompC) or (phoE) or (ompN) or (ompF) | -
CMP transport via diffusion (extracellular to periplasm) | CMP [extraorganism] ⇌ CMP [periplasm] | several | - | (ompC) or (phoE) or (ompN) or (ompF) | -
CO2 transport via diffusion (extracellular to periplasm) | CO2 [extraorganism] ⇌ CO2 [periplasm] | several | - | (ompC) or (phoE) or (ompN) or (ompF) | -
cobalt (Co+2) transport via diffusion (extracellular to periplasm) | Co2+ [extraorganism] ⇌ Co2+ [periplasm] | several | - | (ompC) or (phoE) or (ompN) or (ompF) | -
L-carnitine transport via diffusion (extracellular to periplasm) | L-Carnitine [extraorganism] ⇌ L-Carnitine [periplasm] | several | - | (ompC) or (phoE) or (ompN) or (ompF) | -
cytosine transport via diffusion (extracellular to periplasm) | Cytosine [extraorganism] ⇌ Cytosine [periplasm] | several | - | (phoE) or (ompF) or (ompC) or (ompN) | -
copper (Cu+2) transport via diffusion (extracellular to periplasm) | Cu2+ [extraorganism] ⇌ Cu2+ [periplasm] | several | - | (ompN) or (phoE) or (ompC) or (ompF) | -
copper (Cu+1) transport via diffusion (extracellular to periplasm) | Cu+ [extraorganism] ⇌ Cu+ [periplasm] | several | - | (ompC) or (phoE) or (ompN) or (ompF) | -
Cyanide transport via diffusion (extracellular to periplasm) | Hydrogen cyanide [extraorganism] ⇌ Hydrogen cyanide [periplasm] | several | - | (ompC) or (phoE) or (ompN) or (ompF) | -
Cyanate transport via diffusion (extracellular to periplasm) | Cyanate [extraorganism] ⇌ Cyanate [periplasm] | several | - | (ompC) or (phoE) or (ompN) or (ompF) | -
D-cysteine transport via diffusion (extracellular to periplasm) | D-Cysteine [extraorganism] ⇌ D-Cysteine [periplasm] | several | - | (ompC) or (phoE) or (ompN) or (ompF) | -
L-cysteine transport via diffusion (extracellular to periplasm) | L-Cysteine [extraorganism] ⇌ L-Cysteine [periplasm] | several | - | (ompC) or (phoE) or (ompN) or (ompF) | -
cytidine transport via diffusion (extracellular to periplasm) | Cytidine [extraorganism] ⇌ Cytidine [periplasm] | several | - | (ompC) or (phoE) or (ompN) or (ompF) | -
D-Alanine transport via diffusion (extracellular to periplasm) | D-Alanine [extraorganism] ⇌ D-Alanine [periplasm] | several | - | (ompC) or (phoE) or (ompN) or (ompF) | -
dAMP transport via diffusion (extracellular to periplasm) | dAMP [extraorganism] ⇌ dAMP [periplasm] | several | - | (ompC) or (phoE) or (ompN) or (ompF) | -
_1,5-Diaminopentane transport via diffusion (extracellular to periplasm) | 1,5-Diaminopentane [extraorganism] ⇌ 1,5-Diaminopentane [periplasm] | several | - | (ompC) or (phoE) or (ompN) or (ompF) | -
Decanoate transport via diffusion (extracellular to periplasm) | Decanoate (n-C10:0) [extraorganism] ⇌ Decanoate (n-C10:0) [periplasm] | several | - | (ompC) or (phoE) or (ompN) or (ompF) | -
dCMP transport via diffusion (extracellular to periplasm) | dCMP [extraorganism] ⇌ dCMP [periplasm] | several | - | (ompC) or (phoE) or (ompN) or (ompF) | -
_2-dehydro-3-deoxy-D-gluconate transport via diffusion (extracellular to periplasm) | 2-Dehydro-3-deoxy-D-gluconate [extraorganism] ⇌ 2-Dehydro-3-deoxy-D-gluconate [periplasm] | several | - | (ompC) or (phoE) or (ompN) or (ompF) | -
dGMP transport via diffusion (extracellular to periplasm) | dGMP [extraorganism] ⇌ dGMP [periplasm] | several | - | (ompC) or (phoE) or (ompN) or (ompF) | -
deoxyguanosine transport via diffusion (extracellular to periplasm) | Deoxyguanosine [extraorganism] ⇌ Deoxyguanosine [periplasm] | several | - | (ompC) or (phoE) or (ompN) or (ompF) | -
Dihydroxyacetone transport via diffusion (extracellular to periplasm) | Dihydroxyacetone [extraorganism] ⇌ Dihydroxyacetone [periplasm] | several | - | (ompC) or (phoE) or (ompN) or (ompF) | -
dIMP transport via diffusion (extracellular to periplasm) | dIMP [extraorganism] ⇌ dIMP [periplasm] | several | - | (phoE) or (ompF) or (ompC) or (ompN) | -
deoxyinosine transport via diffusion (extracellular to periplasm) | Deoxyinosine [extraorganism] ⇌ Deoxyinosine [periplasm] | several | - | (ompC) or (phoE) or (ompN) or (ompF) | -
Dimethyl sulfoxide transport via diffusion (extracellular to periplasm) | Dimethyl sulfoxide [extraorganism] ⇌ Dimethyl sulfoxide [periplasm] | several | - | (ompN) or (ompC) or (ompF) or (phoE) | -
Dimethyl sulfide transport via diffusion (extracellular to periplasm) | Dimethyl sulfide [extraorganism] ⇌ Dimethyl sulfide [periplasm] | several | - | (ompC) or (phoE) or (ompN) or (ompF) | -
dopamine transport via diffusion (extracellular to periplasm) | Dopamine [extraorganism] ⇌ Dopamine [periplasm] | several | - | (ompC) or (phoE) or (ompN) or (ompF) | -
D-serine transport via diffusion (extracellular to periplasm) | D-Serine [extraorganism] ⇌ D-Serine [periplasm] | several | - | (ompC) or (phoE) or (ompN) or (ompF) | -
dTMP transport via diffusion (extracellular to periplasm) | dTMP [extraorganism] ⇌ dTMP [periplasm] | several | - | (ompC) or (phoE) or (ompN) or (ompF) | -
dUMP transport via diffusion (extracellular to periplasm) | dUMP [extraorganism] ⇌ dUMP [periplasm] | several | - | (ompC) or (phoE) or (ompN) or (ompF) | -
D-lactate transport via diffusion (extracellular to periplasm) | D-Lactate [extraorganism] ⇌ D-Lactate [periplasm] | several | - | (ompC) or (phoE) or (ompN) or (ompF) | -
ethanolamine transport via diffusion (extracellular) | Ethanolamine [extraorganism] ⇌ Ethanolamine [periplasm] | several | - | (ompC) or (phoE) or (ompN) or (ompF) | -
ethanesulfonate transport via diffusion (extracellular to periplasm) | ethanesulfonate [extraorganism] ⇌ ethanesulfonate [periplasm] | several | - | (ompC) or (phoE) or (ompN) or (ompF) | -
ethanol transport via diffusion (extracellular to periplasm) | Ethanol [extraorganism] ⇌ Ethanol [periplasm] | several | - | (ompC) or (phoE) or (ompN) or (ompF) | -
fructose 6-phosphate transport via diffusion (extracellular to periplasm) | D-Fructose 6-phosphate [extraorganism] ⇌ D-Fructose 6-phosphate [periplasm] | several | - | (ompC) or (phoE) or (ompN) or (ompF) | -
formaldehyde transport via diffusion (extracellular to periplasm) | Formaldehyde [extraorganism] ⇌ Formaldehyde [periplasm] | several | - | (ompC) or (phoE) or (ompN) or (ompF) | -
iron (II) transport via diffusion (extracellular to periplasm) | Fe2+ [extraorganism] ⇌ Fe2+ [periplasm] | several | - | (ompF) or (ompN) or (phoE) or (ompC) | -
iron (III) transport via diffusion (extracellular to periplasm) | Fe3+ [extraorganism] ⇌ Fe3+ [periplasm] | several | - | (ompC) or (phoE) or (ompN) or (ompF) | -
formate transport via diffusion (extracellular to periplasm) | Formate [extraorganism] ⇌ Formate [periplasm] | several | - | (ompC) or (phoE) or (ompN) or (ompF) | -
fructoselysine transporter via diffusion (extracellular) | fructoselysine [extraorganism] ⇌ fructoselysine [periplasm] | several | - | (ompC) or (phoE) or (ompN) or (ompF) | -
D-fructuronate transport via diffusion (extracellular) | D-Fructuronate [extraorganism] ⇌ D-Fructuronate [periplasm] | several | - | (ompC) or (phoE) or (ompN) or (ompF) | -
D-fructose transport via diffusion (extracellular to periplasm) | D-Fructose [extraorganism] ⇌ D-Fructose [periplasm] | several | - | (ompC) or (phoE) or (ompN) or (ompF) | -
L-fucose transport via diffusion (extracellular to periplasm) | L-Fucose [extraorganism] ⇌ L-Fucose [periplasm] | several | - | (ompC) or (phoE) or (ompN) or (ompF) | -
Fumarate transport via diffusion (extracellular to periplasm) | Fumarate [extraorganism] ⇌ Fumarate [periplasm] | several | - | (ompC) or (phoE) or (ompN) or (ompF) | -
D-glucose 1-phosphate transport via diffusion | D-Glucose 1-phosphate [extraorganism] ⇌ D-Glucose 1-phosphate [periplasm] | several | - | (ompC) or (phoE) or (ompN) or (ompF) | -
glycero-3-phosphocholine transport via diffusion (extracellular to periplasm) | sn-Glycero-3-phosphocholine [extraorganism] ⇌ sn-Glycero-3-phosphocholine [periplasm] | several | - | (ompC) or (phoE) or (ompN) or (ompF) | -
glycero-3-phosphoethanolamine transport via diffusion (extracellular to periplasm) | sn-Glycero-3-phosphoethanolamine [extraorganism] ⇌ sn-Glycero-3-phosphoethanolamine [periplasm] | several | - | (phoE) or (ompF) or (ompC) or (ompN) | -
glycerophoglycerol transport via diffusion (extracellular to periplasm) | Glycerophosphoglycerol [extraorganism] ⇌ Glycerophosphoglycerol [periplasm] | several | - | (ompC) or (phoE) or (ompN) or (ompF) | -
glycero-3-phospho-1-inositol transport via diffusion (extracellular to periplasm) | sn-Glycero-3-phospho-1-inositol [extraorganism] ⇌ sn-Glycero-3-phospho-1-inositol [periplasm] | several | - | (ompC) or (phoE) or (ompN) or (ompF) | -
glycerophosphserine transport via diffusion (extracellular to periplasm) | Glycerophosphoserine [extraorganism] ⇌ Glycerophosphoserine [periplasm] | several | - | (phoE) or (ompF) or (ompC) or (ompN) | -
glucose 6-phosphate transport via diffusion (extracellular to periplasm) | D-Glucose 6-phosphate [extraorganism] ⇌ D-Glucose 6-phosphate [periplasm] | several | - | (ompC) or (phoE) or (ompN) or (ompF) | -
D-galactose 1-phosphate transport via diffusion (extracellular to periplasm) | alpha-D-Galactose 1-phosphate [extraorganism] ⇌ alpha-D-Galactose 1-phosphate [periplasm] | several | - | (ompC) or (phoE) or (ompN) or (ompF) | -
beta D-galactose transport via diffusion (extracellular to periplasm) | beta D-Galactose [extraorganism] ⇌ beta D-Galactose [periplasm] | several | - | (ompC) or (phoE) or (ompN) or (ompF) | -
L-galactonate transport via diffusion (extracellular to periplasm) | L-Galactonate [extraorganism] ⇌ L-Galactonate [periplasm] | several | - | (phoE) or (ompC) or (ompF) or (ompN) | -
D-galactonate transport via diffusion (extracellular to periplasm) | D-Galactonate [extraorganism] ⇌ D-Galactonate [periplasm] | several | - | (ompC) or (phoE) or (ompN) or (ompF) | -
D-galactarte transport via diffusion (extracellular to periplasm) | D-Galactarate [extraorganism] ⇌ D-Galactarate [periplasm] | several | - | (ompC) or (phoE) or (ompN) or (ompF) | -
Galactitol transport via diffusion (extracellular to periplasm) | Galactitol [extraorganism] ⇌ Galactitol [periplasm] | several | - | (ompC) or (phoE) or (ompN) or (ompF) | -
D-galacturonate transport via diffusion (extracellular to periplasm) | D-Galacturonate [extraorganism] ⇌ D-Galacturonate [periplasm] | several | - | (ompC) or (phoE) or (ompN) or (ompF) | -
D-galactose transport via diffusion (extracellular to periplasm) | D-Galactose [extraorganism] ⇌ D-Galactose [periplasm] | several | - | (ompC) or (phoE) or (ompN) or (ompF) | -
D-glucosamine 6-phosphate transport via diffusion (extracellular to periplasm) | D-Glucosamine 6-phosphate [extraorganism] ⇌ D-Glucosamine 6-phosphate [periplasm] | several | - | (ompC) or (phoE) or (ompN) or (ompF) | -
D-glucosamine transport via diffusion (extracellular to periplasm) | D-Glucosamine [extraorganism] ⇌ D-Glucosamine [periplasm] | several | - | (ompC) or (phoE) or (ompN) or (ompF) | -
gamma-butyrobetaine transport via diffusion (extracellular to periplasm) | gamma-butyrobetaine [extraorganism] ⇌ gamma-butyrobetaine [periplasm] | several | - | (ompC) or (phoE) or (ompN) or (ompF) | -
GDP transport via diffusion (extracellular to periplasm) | GDP [extraorganism] ⇌ GDP [periplasm] | several | - | (phoE) or (ompN) or (ompF) or (ompC) | -
D-gluconate transport via diffusion (extracellular to periplasm) | D-Gluconate [extraorganism] ⇌ D-Gluconate [periplasm] | several | - | (ompC) or (phoE) or (ompN) or (ompF) | -
D-glucarate transport via diffusion (extracellular to periplasm) | D-Glucarate [extraorganism] ⇌ D-Glucarate [periplasm] | several | - | (ompC) or (phoE) or (ompN) or (ompF) | -
D-glucuronate 1-phosphate transport via diffusion (extracellular to periplasm) | D-Glucuronate 1-phosphate [extraorganism] ⇌ D-Glucuronate 1-phosphate [periplasm] | several | - | (ompC) or (phoE) or (ompN) or (ompF) | -
D-glucuronat transport via diffusion (extracellular to periplasm) | D-Glucuronate [extraorganism] ⇌ D-Glucuronate [periplasm] | several | - | (ompC) or (phoE) or (ompN) or (ompF) | -
glucose transport via diffusion (extracellular to periplasm) | D-Glucose [extraorganism] ⇌ D-Glucose [periplasm] | several | - | (ompC) or (phoE) or (ompN) or (ompF) | -
L-glutamine transport via diffusion (extracellular to periplasm) | L-Glutamine [extraorganism] ⇌ L-Glutamine [periplasm] | several | - | (ompC) or (phoE) or (ompN) or (ompF) | -
L-glutamate transport via diffusion (extracellular to periplasm) | L-Glutamate [extraorganism] ⇌ L-Glutamate [periplasm] | several | - | (ompC) or (phoE) or (ompN) or (ompF) | -

Subsystem: Transport, Outer Membrane Porin